EMBL GEMs Lactobacillus jensenii SNUV360: Oxidative Phosphorylation
Organism: Lactobacillus jensenii SNUV360
7 reactions and 5 genes.
The model file names no subsystems; reactions are grouped by the subsystem or pathway that their identifiers have in BiGG, VMH, KEGG or MetaCyc, so a group may be only a fragment of its pathway.

1. Calcium transport via ABC system (CA2abc), EC 3.6.3.8
   ATP [cytosol] + H2O [cytosol] + Calcium [extracellular space] → ADP [cytosol] + Calcium [cytosol] + H+ [cytosol] + Phosphate [cytosol]
   Genes: BUE77_RS07255

2. Cytochrome oxidase bd (ubiquinol-8: 2 protons) (CYTBD)
   2 H+ [cytosol] + 0.5 O2 [cytosol] + Ubiquinol-8 [cytosol] → H2O [cytosol] + Ubiquinone-8 [cytosol] + 2 H+ [extracellular space]

3. Pyruvate oxidase (POX)
   H2O + Pyruvate + Ubiquinone-8 → Acetate + CO2 + Ubiquinol-8  (cytosol)
   Genes: spxB

4. Thioredoxin reductase (NADPH) (TRDR), EC 1.8.1.9
   H+ + Nicotinamide adenine dinucleotide phosphate - reduced + Oxidized thioredoxin → Nicotinamide adenine dinucleotide phosphate + Reduced thioredoxin  (cytosol)
   Genes: trxB or BUE77_RS06670 or WP_048588015.1

5. Cytochrome b6/f complex periplasm (CBFCpp)
   2 H+ [cytosol] + 2 Plastocyanin(Cu2+) [periplasm] + Plastoquinol [periplasm] → 4 H+ [periplasm] + 2 Plastocyanin(Cu+) [periplasm] + Plastoquinone [periplasm]

6. Cytochrome c oxidase, synechocystis (2 protons periplasm) (CYO1b2pp_syn)
   4 H+ [cytosol] + 0.5 O2 [periplasm] + 2 Plastocyanin(Cu+) [periplasm] → 2 H+ [periplasm] + H2O [periplasm] + 2 Plastocyanin(Cu2+) [periplasm]

7. NAD(P)H dehydrogenase (plastoquinone-8 & 3 protons) (periplasm) (NDH1_1p)
   4 H+ [cytosol] + Nicotinamide adenine dinucleotide phosphate - reduced [cytosol] + Plastoquinone [periplasm] → Nicotinamide adenine dinucleotide phosphate [cytosol] + 3 H+ [periplasm] + Plastoquinol [periplasm]

Genes: BUE77_RS07255, spxB, trxB, BUE77_RS06670, WP_048588015.1